OptFlux repository model iLB1027_lipid: Modeling: ATP maintenance
Organism: an organism that the file does not name
1 reaction.
The model file names no subsystems; reactions are grouped by the subsystem or pathway that their identifiers have in BiGG, VMH, KEGG or MetaCyc, so a group may be only a fragment of its pathway.

1. Non-growth associated ATP maintenance, EC 3.6.1.15, 3.6.1.3, 3.6.1.5
   H2O + ATP -> H+ + ADP + Phosphate  (chloroplast)